NAD Metabolism in Alkaliphilus transvaalensis ATCC 700919
Subsystem of EMBL GEMs Alkaliphilus transvaalensis ATCC 700919, a genome-scale metabolic model of Alkaliphilus transvaalensis ATCC 700919. It holds 3 reactions and 2 genes.
The model file names no subsystems; reactions are grouped by the subsystem or pathway that their identifiers have in BiGG, VMH, KEGG or MetaCyc, so a group may be only a fragment of its pathway.

1. Nicotinate-mononucleotide adenylyltransferase (NADS2), EC 6.3.5.1
   ATP + Deamino-NAD+ + L-Glutamine + H2O => AMP + L-Glutamate + H+ + NAD+ + Diphosphate  (cytosol)
   Genes: WP_026477970.1

2. Nicotinamide ribonucleotide phosphohydrolase (NMNHYD), EC 3.1.3.5
   H2O + NMN => Phosphate + N Ribosylnicotinamide C11H15N2O5  (cytosol)
   Genes: WP_026477911.1

3. Purine nucleoside phosphorylase (PNP), EC 2.4.2.1
   Phosphate + N Ribosylnicotinamide C11H15N2O5 <=> H+ + Nicotinamide + Alpha-D-Ribose 1-phosphate  (cytosol)

Genes: WP_026477970.1, WP_026477911.1